Generated by homology with MetaCyc database (JunGeng/Microbiota-D3), a genome-scale metabolic model of Eggerthella lenta DSM 2243: subsystems with one or two reactions (part 1 of 5)

1. 2-naphthoyl-CoA reductase
   2-naphthoyl-CoA + A(H2) <-> an oxidized electron carrier + 5,6-dihydro-2-naphthoyl-CoA  (system)
   Genes: LUA64_RS01710 [WP_015759934.1] or WP_041691688.1
   Evidence: PMID 23646996
2. dihydro-2-naphthoyl-CoA reductase
   5,6-dihydro-2-naphthoyl-CoA + A(H2) -> an oxidized electron carrier + 5,6,7,8-tetrahydro-2-naphthoyl-CoA  (system)
   Genes: WP_009304323.1 or WP_009609030.1 or LUA64_RS01715 [WP_015759935.1]
   Evidence: PMID 23646996
Subsystem: naphthalene degradation (anaerobic)

1. L-cysteine desulfhydrase;L-cysteine desulfidase, EC 4.4.1.1, 4.4.1.28
   L-cysteine + H2O -> ammonium + hydrogen sulfide + pyruvate  (system)
   Genes: WP_015760009.1
Subsystem: hydrogen sulfide biosynthesis II (mammalian)

1. ethanol peroxidase, EC 1.11.1.6
   ethanol + hydrogen peroxide -> acetaldehyde + 2 H2O  (system)
   Genes: WP_015759826.1
2. acetyl-coA synthetase;acetate:CoA ligase (AMP-forming);acetyl CoA synthetase;acetyl-CoA synthetase (AMP-forming), EC 6.2.1.1
   acetate + ATP + coenzyme A -> acetyl-CoA + AMP + diphosphate  (system)
   Genes: WP_015760107.1
Subsystem: ethanol degradation IV

1. L-lactate dehydrogenase, EC 1.1.1.27
   (S)-lactate + NAD+ <-> NADH + H+ + pyruvate  (system)
   Genes: WP_015761031.1
Subsystem: pyruvate fermentation to lactate

1. phosphohexose isomerase;phosphoglucose isomerase;glucose-6-phosphate isomerase;Glucose-6-phosphate isomerase;glucose 6-phosphate isomerase, EC 5.3.1.9
   D-glucose-6-phosphate <-> beta-D-fructofuranose 6-phosphate  (system)
   Genes: LUA64_RS00705 [WP_009609026.1]
2. glutamine:fructose-6-phosphate amidotransferase;D-glucosamine-6-phosphate synthase;glutaminemdashfructose-6-phosphate transaminase;glucosamine:fructose-6-phosphate aminotransferase;L-glutaminemdashD-fructose-6-phosphate aminotransferase;glucosamine-fructose-6-phosphate aminotransferase, EC 2.6.1.16
   beta-D-fructofuranose 6-phosphate + L-glutamine <-> D-Glucosamine phosphate + L-glutamate  (system)
   Genes: glmS [WP_015761009.1]
Subsystem: UDP-N-acetyl-D-galactosamine biosynthesis III

1. butanol dehydrogenase;butyraldehyde reductase
   butan-1-ol + NAD+ <-> butan-1-al + NADH + H+  (system)
   Genes: WP_015761453.1
Subsystem: butanol and isobutanol biosynthesis (engineered)

1. butanol dehydrogenase;butyraldehyde reductase
   butan-1-ol + NAD+ <-> butan-1-al + NADH + H+  (system)
   Genes: WP_015761453.1
2. crotonyl-CoA hydratase;(S)-3-hydroxybutanoyl-CoA hydratase;crotonase;(S)-3-hydroxybutanoyl-CoA hydro-lyase (crotonoyl-CoA-forming);3-hydroxybutyryl-CoA dehydratase, EC 4.2.1.150
   (S)-3-hydroxybutanoyl-CoA <-> crotonyl-CoA + H2O  (system)
   Genes: LUA64_RS08550 [WP_009304362.1] or LUA64_RS15040 [WP_015761540.1]
Subsystem: pyruvate fermentation to butanol II (engineered)

1. 2-oxoglutarate reductase;2-oxoglutarate reductase ((R)-2-hydroxyglutarate-forming), EC 1.1.1.399
   NAD+ + (R)-2-hydroxyglutarate <-> 2-oxoglutarate + NADH + H+  (system)
   Genes: WP_015760308.1
2. crotonyl-CoA hydratase;(S)-3-hydroxybutanoyl-CoA hydratase;crotonase;(S)-3-hydroxybutanoyl-CoA hydro-lyase (crotonoyl-CoA-forming);3-hydroxybutyryl-CoA dehydratase, EC 4.2.1.150
   (S)-3-hydroxybutanoyl-CoA <-> crotonyl-CoA + H2O  (system)
   Genes: LUA64_RS08550 [WP_009304362.1] or LUA64_RS15040 [WP_015761540.1]
Subsystem: L-glutamate degradation V (via hydroxyglutarate)

1. isochorismate synthase;vibriobactin-specific isochorismate synthase, EC 5.4.4.2
   chorismate <-> isochorismate  (system)
   Genes: WP_015761490.1
Subsystem: 2,3-dihydroxybenzoate biosynthesis

1. isochorismate synthase;vibriobactin-specific isochorismate synthase, EC 5.4.4.2
   chorismate <-> isochorismate  (system)
   Genes: WP_015761490.1
Subsystem: salicylate biosynthesis I

1. inosine phosphorylase, EC 2.4.2.1
   inosine + phosphate <-> hypoxanthine + alpha-D-ribose-1-phosphate  (system)
   Genes: LUA64_RS09045 [WP_009304254.1]
   Evidence: PMID 11337031
2. hypoxanthine phosphoribosyltransferase, EC 2.4.2.8
   hypoxanthine + 5-phospho-alpha-D-ribose 1-diphosphate -> IMP + diphosphate  (system)
   Genes: WP_015761445.1
Subsystem: adenine and adenosine salvage III

1. inosine phosphorylase, EC 2.4.2.1
   inosine + phosphate <-> hypoxanthine + alpha-D-ribose-1-phosphate  (system)
   Genes: LUA64_RS09045 [WP_009304254.1]
   Evidence: PMID 11337031
Subsystem: adenosine nucleotides degradation II

1. IMP dehydrogenase;inosine-5'-monophosphate dehydrogenase;inosine 5'-monophosphate dehydrogenase, EC 1.1.1.205
   IMP + NAD+ + H2O <-> NADH + H+ + XMP  (system)
   Genes: LUA64_RS02100 [WP_009306016.1]
Subsystem: adenosine nucleotides degradation I

1. IMP dehydrogenase;inosine-5'-monophosphate dehydrogenase;inosine 5'-monophosphate dehydrogenase, EC 1.1.1.205
   IMP + NAD+ + H2O <-> NADH + H+ + XMP  (system)
   Genes: LUA64_RS02100 [WP_009306016.1]
2. xanthosine phosphorylase;purine nucleoside phosphorylase, EC 2.4.2.1
   phosphate + xanthosine -> alpha-D-ribose-1-phosphate + xanthine  (system)
   Genes: LUA64_RS09045 [WP_009304254.1]
   Evidence: PMID 11337031, 12180982
Subsystem: inosine 5'-phosphate degradation

1. adenine deaminase, EC 3.5.4.2
   adenine + H+ + H2O -> ammonium + hypoxanthine  (system)
   Genes: WP_009304164.1
2. hypoxanthine phosphoribosyltransferase, EC 2.4.2.8
   hypoxanthine + 5-phospho-alpha-D-ribose 1-diphosphate -> IMP + diphosphate  (system)
   Genes: WP_015761445.1
Subsystem: adenine salvage

1. bacimethrin diphosphokinase
   ATP + bacimethrin -> AMP + bacimethrin pyrophosphate + H+  (system)
   Genes: thiD [WP_015760930.1]
   Evidence: PMID 24654570
Subsystem: bacimethrin and bacimethrin pyrophosphate biosynthesis

1. hydroxypyruvate reductase;hydroxypyruvate oxidoreductase;hydroxypyruvate reductase Me, EC 1.1.1.81
   (R)-glycerate + NAD(P)+ <-> NADH-P-OR-NOP + hydroxypyruvate + H+  (system)
   Genes: WP_015761257.1
Subsystem: L-serine biosynthesis II

1. cysteine desulfurase;L-cysteine desulfurase, EC 2.8.1.7
   L-cysteine + -Cys- -> L-alanine + 3-disulfanylalanine residue  (system)
   Genes: WP_114513659.1
Subsystem: [2Fe-2S] iron-sulfur cluster biosynthesis

1. siroheme decarboxylase, EC 4.1.1.111
   2 H+ + siroheme -> 2 CO2 + 12,18-didecarboxysiroheme  (system)
   Genes: WP_015760935.1
   Evidence: PMID 21969545
2. Fe-coproporphyrin synthase
   12,18-didecarboxysiroheme + 2 A(H2) + 2 S-Adenosyl-L-methionine -> 2 acetate + 2 an oxidized electron carrier + 2 5'-deoxyadenosine + coproheme III + 2 L-methionine + 2 H+  (system)
   Genes: WP_015760937.1 or WP_015760946.1
   Evidence: PMID 21969545
Subsystem: heme b biosynthesis III (from siroheme)

1. siroheme decarboxylase, EC 4.1.1.111
   2 H+ + siroheme -> 2 CO2 + 12,18-didecarboxysiroheme  (system)
   Genes: WP_015760935.1
   Evidence: PMID 21969545
Subsystem: heme d1 biosynthesis

1. D-ribose 5-phosphate:D-fructose 6-phosphate transaldolase
   6-O-phosphonato-D-fructose + ribose-5-phosphate -> D-glycero-D-altro-octulose 8-phosphate + D-glyceraldehyde 3-phosphate  (system)
   Genes: fsa [WP_009608849.1]
   Evidence: PMID 22989310, 24380627
2. D-ribose 5-phosphate:D-sedoheptulose 7-phosphate transaldolase
   Sedoheptulose7-phosphate + ribose-5-phosphate -> D-glycero-D-altro-octulose 8-phosphate + D-erythrose 4-phosphate  (system)
   Genes: fsa [WP_009608849.1]
   Evidence: PMID 22989310, 24380627
Subsystem: methylthiolincosamide biosynthesis

1. homoserine O-acetyltransferase, EC 2.3.1.31
   acetyl-CoA + L-homoserine <-> coenzyme A + O-acetyl-L-homoserine  (system)
   Genes: metA [WP_015759907.1]
2. O-acetylhomoserine sulfhydrylase, EC 2.5.1.49
   O-acetyl-L-homoserine + hydrogen sulfide <-> acetate + L-homocysteine + H+  (system)
   Genes: WP_015759908.1
Subsystem: L-homocysteine biosynthesis

1. 4-(beta-D-ribofuranosyl)-N-succinylaminobenzene 5'-phosphate lyase
   4-(beta-D-ribofuranosyl)-N-succinylaminobenzene 5'-phosphate -> 4-(beta-D-ribofuranosyl)aminobenzene-5'-phosphate + fumarate  (system)
   Genes: purB [WP_009305828.1]
Subsystem: tetrahydromethanopterin biosynthesis

1. 5-aminolevulinate-CoA ligase
   5-aminolevulinate + ATP + coenzyme A -> AMP + 5-aminolevulinyl-CoA + diphosphate  (system)
   Genes: WP_009609077.1
   Evidence: PMID 20394362
Subsystem: 2-amino-3-hydroxycyclopent-2-enone biosynthesis

1. H2:sulfur oxidoreductase;sulfur reductase, EC 1.12.98.4
   S0 + H2 -> hydrogen sulfide  (system)
   Genes: LUA64_RS03040 [WP_009305148.1] or LUA64_RS02255 [WP_009306074.1] or WP_015759986.1 or WP_015760337.1 or WP_015761397.1 or WP_015761509.1
Subsystem: sulfur reduction I

1. (2-amino-4-hydroxy-7,8-dihydropteridin-6-yl)methyl-diphosphate:4-aminobenzoate 2-amino-4-hydroxydihydropteridine-6-methenyltransferase;dihydropteroate synthase, EC 2.5.1.15
   (7,8-dihydropterin-6-yl)methyl diphosphate + 4-aminobenzoate -> 7,8-dihydropteroate + diphosphate  (system)
   Genes: folP [WP_015761443.1]
Subsystem: tetrahydrofolate biosynthesis

1. undecaprenyldiphospho-N-acetylgalactosamine 3-beta-galactosyltransferase
   UDP-alpha-D-galactose + N-acetyl-alpha-D-galactosaminyldiphospho-ditrans,octacis-undecaprenol -> beta-D-galactosyl-(1rarr3)-N-acetyl-alpha-D-galactosaminyl-diphospho-ditrans,octacis-undecaprenol + H+ + UDP  (system)
   Genes: WP_041691748.1
   Evidence: PMID 24957618
Subsystem: beta-D-galactosaminyl-(1rarr3)-N-acetyl-alpha-D-galactosamine biosynthesis

1. guanosine phosphorylase, EC 2.4.2.15, 2.4.2.1
   guanosine + phosphate <-> guanine + alpha-D-ribose-1-phosphate  (system)
   Genes: LUA64_RS09045 [WP_009304254.1]
2. guanine phosphoribosyltransferase, EC 2.4.2.8
   guanine + 5-phospho-alpha-D-ribose 1-diphosphate -> GMP + diphosphate  (system)
   Genes: WP_015761445.1
Subsystem: guanine and guanosine salvage

1. guanine phosphoribosyltransferase, EC 2.4.2.8
   guanine + 5-phospho-alpha-D-ribose 1-diphosphate -> GMP + diphosphate  (system)
   Genes: WP_015761445.1
Subsystem: guanine and guanosine salvage II

1. GTP cyclohydrolase;GTP cyclohydrolase I, EC 3.5.4.16
   GTP + H2O -> 7,8-dihydroneopterin 3'-triphosphate + formate + H+  (system)
   Genes: folE [WP_009305704.1]
Subsystem: 6-hydroxymethyl-dihydropterin diphosphate biosynthesis I

1. GTP cyclohydrolase;GTP cyclohydrolase I, EC 3.5.4.16
   GTP + H2O -> 7,8-dihydroneopterin 3'-triphosphate + formate + H+  (system)
   Genes: folE [WP_009305704.1]
Subsystem: 6-hydroxymethyl-dihydropterin diphosphate biosynthesis IV (Plasmodium)

1. GTP cyclohydrolase;GTP cyclohydrolase I, EC 3.5.4.16
   GTP + H2O -> 7,8-dihydroneopterin 3'-triphosphate + formate + H+  (system)
   Genes: folE [WP_009305704.1]
Subsystem: drosopterin and aurodrosopterin biosynthesis

1. GTP cyclohydrolase;GTP cyclohydrolase I, EC 3.5.4.16
   GTP + H2O -> 7,8-dihydroneopterin 3'-triphosphate + formate + H+  (system)
   Genes: folE [WP_009305704.1]
Subsystem: erythro-tetrahydrobiopterin biosynthesis I

1. GTP cyclohydrolase;GTP cyclohydrolase I, EC 3.5.4.16
   GTP + H2O -> 7,8-dihydroneopterin 3'-triphosphate + formate + H+  (system)
   Genes: folE [WP_009305704.1]
Subsystem: erythro-tetrahydrobiopterin biosynthesis II

1. GTP cyclohydrolase;GTP cyclohydrolase I, EC 3.5.4.16
   GTP + H2O -> 7,8-dihydroneopterin 3'-triphosphate + formate + H+  (system)
   Genes: folE [WP_009305704.1]
Subsystem: preQ0 biosynthesis

1. GTP cyclohydrolase;GTP cyclohydrolase I, EC 3.5.4.16
   GTP + H2O -> 7,8-dihydroneopterin 3'-triphosphate + formate + H+  (system)
   Genes: folE [WP_009305704.1]
Subsystem: tetrahydromonapterin biosynthesis

1. GTP cyclohydrolase;GTP cyclohydrolase I, EC 3.5.4.16
   GTP + H2O -> 7,8-dihydroneopterin 3'-triphosphate + formate + H+  (system)
   Genes: folE [WP_009305704.1]
Subsystem: threo-tetrahydrobiopterin biosynthesis

1. geranyl pyrophosphate synthase;dimethylallyltransferase;geranylpyrophosphate synthase;geranyl diphosphate synthase;dimethylallyltranstransferase, EC 2.5.1.1
   dimethylallyl diphosphate + isopentenyl diphosphate -> geranyl diphosphate + diphosphate  (system)
   Genes: LUA64_RS02805 [WP_009306187.1]
Subsystem: (3R)-linalool biosynthesis

1. geranyl pyrophosphate synthase;dimethylallyltransferase;geranylpyrophosphate synthase;geranyl diphosphate synthase;dimethylallyltranstransferase, EC 2.5.1.1
   dimethylallyl diphosphate + isopentenyl diphosphate -> geranyl diphosphate + diphosphate  (system)
   Genes: LUA64_RS02805 [WP_009306187.1]
Subsystem: (3S)-linalool biosynthesis

1. geranyl pyrophosphate synthase;dimethylallyltransferase;geranylpyrophosphate synthase;geranyl diphosphate synthase;dimethylallyltranstransferase, EC 2.5.1.1
   dimethylallyl diphosphate + isopentenyl diphosphate -> geranyl diphosphate + diphosphate  (system)
   Genes: LUA64_RS02805 [WP_009306187.1]
2. farnesyl diphosphate synthase;omega,E,E-farnesyl diphosphate synthase;farnesyl pyrophosphate synthase, EC 2.5.1.10
   isopentenyl diphosphate + geranyl diphosphate -> (2E,6E)-farnesyl diphosphate + diphosphate  (system)
   Genes: LUA64_RS02805 [WP_009306187.1]
Subsystem: all-trans-farnesol biosynthesis

1. geranyl pyrophosphate synthase;dimethylallyltransferase;geranylpyrophosphate synthase;geranyl diphosphate synthase;dimethylallyltranstransferase, EC 2.5.1.1
   dimethylallyl diphosphate + isopentenyl diphosphate -> geranyl diphosphate + diphosphate  (system)
   Genes: LUA64_RS02805 [WP_009306187.1]
2. farnesyl diphosphate synthase;omega,E,E-farnesyl diphosphate synthase;farnesyl pyrophosphate synthase, EC 2.5.1.10
   isopentenyl diphosphate + geranyl diphosphate -> (2E,6E)-farnesyl diphosphate + diphosphate  (system)
   Genes: LUA64_RS02805 [WP_009306187.1]
Subsystem: bisabolene biosynthesis (engineered)

1. geranyl pyrophosphate synthase;dimethylallyltransferase;geranylpyrophosphate synthase;geranyl diphosphate synthase;dimethylallyltranstransferase, EC 2.5.1.1
   dimethylallyl diphosphate + isopentenyl diphosphate -> geranyl diphosphate + diphosphate  (system)
   Genes: LUA64_RS02805 [WP_009306187.1]
Subsystem: geranyl diphosphate biosynthesis

1. geranyl pyrophosphate synthase;dimethylallyltransferase;geranylpyrophosphate synthase;geranyl diphosphate synthase;dimethylallyltranstransferase, EC 2.5.1.1
   dimethylallyl diphosphate + isopentenyl diphosphate -> geranyl diphosphate + diphosphate  (system)
   Genes: LUA64_RS02805 [WP_009306187.1]
Subsystem: ipsdienol biosynthesis

1. geranyl pyrophosphate synthase;dimethylallyltransferase;geranylpyrophosphate synthase;geranyl diphosphate synthase;dimethylallyltranstransferase, EC 2.5.1.1
   dimethylallyl diphosphate + isopentenyl diphosphate -> geranyl diphosphate + diphosphate  (system)
   Genes: LUA64_RS02805 [WP_009306187.1]
Subsystem: linalool biosynthesis I

1. geranyl pyrophosphate synthase;dimethylallyltransferase;geranylpyrophosphate synthase;geranyl diphosphate synthase;dimethylallyltranstransferase, EC 2.5.1.1
   dimethylallyl diphosphate + isopentenyl diphosphate -> geranyl diphosphate + diphosphate  (system)
   Genes: LUA64_RS02805 [WP_009306187.1]
Subsystem: mono-trans, poly-cis decaprenyl phosphate biosynthesis

1. geranyl pyrophosphate synthase;dimethylallyltransferase;geranylpyrophosphate synthase;geranyl diphosphate synthase;dimethylallyltranstransferase, EC 2.5.1.1
   dimethylallyl diphosphate + isopentenyl diphosphate -> geranyl diphosphate + diphosphate  (system)
   Genes: LUA64_RS02805 [WP_009306187.1]
2. farnesyl diphosphate synthase;omega,E,E-farnesyl diphosphate synthase;farnesyl pyrophosphate synthase, EC 2.5.1.10
   isopentenyl diphosphate + geranyl diphosphate -> (2E,6E)-farnesyl diphosphate + diphosphate  (system)
   Genes: LUA64_RS02805 [WP_009306187.1]
Subsystem: trans, trans-farnesyl diphosphate biosynthesis

1. geranyl pyrophosphate synthase;dimethylallyltransferase;geranylpyrophosphate synthase;geranyl diphosphate synthase;dimethylallyltranstransferase, EC 2.5.1.1
   dimethylallyl diphosphate + isopentenyl diphosphate -> geranyl diphosphate + diphosphate  (system)
   Genes: LUA64_RS02805 [WP_009306187.1]
Subsystem: viridicatumtoxin biosynthesis

1. phosphoglycolate phosphatase;2-phosphoglycerate phosphatase, EC 3.1.3.18
   2-phosphoglycolate + H2O -> glycolate + phosphate  (system)
   Genes: WP_009305434.1
2. serine hydroxymethyltransferase;5,10-methylenetetrahydrofolate:glycine hydroxymethyltransferase, EC 2.1.2.1
   L-serine + H4PteGlun <-> glycine + (-)CH2H4folate + H2O  (system)
   Genes: WP_015760363.1
Subsystem: photorespiration

1. S-lactoylglutathione hydrolase;glyoxalase II (cytoplasmic);hydroxyacylglutathione hydrolase, EC 3.1.2.6
   (R)-S-lactoylglutathione + H2O -> (R)-lactate + glutathione + H+  (system)
   Genes: LUA64_RS12530 [WP_009306829.1]
Subsystem: methylglyoxal degradation I

1. serine hydroxymethyltransferase;5,10-methylenetetrahydrofolate:glycine hydroxymethyltransferase, EC 2.1.2.1
   L-serine + H4PteGlun <-> glycine + (-)CH2H4folate + H2O  (system)
   Genes: WP_015760363.1
2. formate--tetrahydrofolate ligase;formate:tetrahydrofolate ligase;formyltetrahydrofolate synthetase;formate:tetrahydropteroylpolyglutamate ligase;formate-tetrahydrofolate ligase, EC 6.3.4.3
   ATP + formate + H4PteGlun <-> ADP + FORMYL-THF-GLU-N + phosphate  (system)
   Genes: LUA64_RS13205 [WP_015761436.1]
Subsystem: folate polyglutamylation

1. serine hydroxymethyltransferase;5,10-methylenetetrahydrofolate:glycine hydroxymethyltransferase, EC 2.1.2.1
   L-serine + H4PteGlun <-> glycine + (-)CH2H4folate + H2O  (system)
   Genes: WP_015760363.1
Subsystem: glycine betaine degradation I

1. serine hydroxymethyltransferase;5,10-methylenetetrahydrofolate:glycine hydroxymethyltransferase, EC 2.1.2.1
   L-serine + H4PteGlun <-> glycine + (-)CH2H4folate + H2O  (system)
   Genes: WP_015760363.1
Subsystem: glycine betaine degradation II (mammalian)

1. serine hydroxymethyltransferase;5,10-methylenetetrahydrofolate:glycine hydroxymethyltransferase, EC 2.1.2.1
   L-serine + H4PteGlun <-> glycine + (-)CH2H4folate + H2O  (system)
   Genes: WP_015760363.1
Subsystem: glycine biosynthesis I

1. glyoxylate reductase;glycolate dehydrogenase, EC 1.1.1.26
   glycolate + NAD+ <-> glyoxylate + NADH + H+  (system)
   Genes: WP_015761368.1
2. 2-dehydro-3-deoxy-D-arabinonate aldolase;2-dehydro-3-deoxy-D-pentonate aldolase, EC 4.1.2.28
   2-dehydro-3-deoxy-D-arabinonate <-> glycolaldehyde + pyruvate  (system)
   Genes: LUA64_RS10425 [WP_009306328.1]
Subsystem: D-xylose degradation IV

1. glyoxylate reductase;glycolate dehydrogenase, EC 1.1.1.26
   glycolate + NAD+ <-> glyoxylate + NADH + H+  (system)
   Genes: WP_015761368.1
Subsystem: L-arabinose degradation IV

1. linuron hydrolase
   linuron + H2O -> 3,4-dichloroaniline + CO2 + N,O-dimethylhydroxylamine  (system)
   Genes: WP_009608343.1 or WP_015760313.1
   Evidence: PMID 23811502
Subsystem: linuron degradation

1. glycine amidinotransferase;L-arginine:glycine amidinotransferase, EC 2.1.4.1
   L-arginine + glycine -> guanidinoacetate + L-ornithine  (system)
   Genes: LUA64_RS00725 [WP_009307323.1]
Subsystem: creatine biosynthesis

1. glycine amidinotransferase;L-arginine:glycine amidinotransferase, EC 2.1.4.1
   L-arginine + glycine -> guanidinoacetate + L-ornithine  (system)
   Genes: LUA64_RS00725 [WP_009307323.1]
2. carbamate phosphorylase;carbamate kinase
   ATP + carbamate <-> ADP + carbamoyl phosphate  (system)
   Genes: WP_015760088.1 or WP_015760090.1 or WP_015760856.1 or WP_015761171.1
Subsystem: guadinomine B biosynthesis

1. alpha-D-ribose 1-methylphosphonate 5-triphosphate synthase, EC 2.7.8.37
   ATP + (methyl)phosphonate -> adenine + alpha-D-ribose-1-(methyl)phosphonate-5-triphosphate  (system)
   Genes: LUA64_RS01110 [WP_009305809.1] or WP_015759889.1
   Evidence: PMID 22089136
Subsystem: methylphosphonate degradation I

1. glycerol-3-phosphate dehydrogenase, EC 1.1.1.94
   glycerone phosphate + NADH-P-OR-NOP + H+ -> sn-glycerol 3-phosphate + NAD(P)+  (system)
   Genes: WP_015760535.1
2. phosphatidate cytidylyltransferase;CTP:phosphatidate cytidyltransferase;CDP-diacylglycerol synthase, EC 2.7.7.41
   CTP + 1-acyl-2-hexadecenoyl-sn-glycero-3-phosphate + H+ -> CDP-DAG + diphosphate  (system)
   Genes: WP_015761206.1
Subsystem: CDP-diacylglycerol biosynthesis I

1. glycerol-3-phosphate dehydrogenase, EC 1.1.1.94
   glycerone phosphate + NADH-P-OR-NOP + H+ -> sn-glycerol 3-phosphate + NAD(P)+  (system)
   Genes: WP_015760535.1
2. phosphatidate cytidylyltransferase;CTP:phosphatidate cytidyltransferase;CDP-diacylglycerol synthase, EC 2.7.7.41
   CTP + 1-acyl-2-hexadecenoyl-sn-glycero-3-phosphate + H+ -> CDP-DAG + diphosphate  (system)
   Genes: WP_015761206.1
Subsystem: CDP-diacylglycerol biosynthesis II

1. glycerol-3-phosphate dehydrogenase, EC 1.1.1.94
   glycerone phosphate + NADH-P-OR-NOP + H+ -> sn-glycerol 3-phosphate + NAD(P)+  (system)
   Genes: WP_015760535.1
Subsystem: glucosylglycerol biosynthesis

1. glutamate 5-kinase;gamma-glutamyl kinase, EC 2.7.2.11
   ATP + L-glutamate -> ADP + gamma-L-glutamyl 5-phosphate  (system)
   Genes: proB [WP_009304122.1]
2. glutamate-5-semialdehyde dehydrogenase;gamma-glutamyl phosphate reductase, EC 1.2.1.41
   gamma-L-glutamyl 5-phosphate + NADPH + H+ -> L-glutamate-5-semialdehyde + NADP+ + phosphate  (system)
   Genes: LUA64_RS09695 [WP_009608781.1]
Subsystem: L-Ndelta-acetylornithine biosynthesis

1. glutamate 5-kinase;gamma-glutamyl kinase, EC 2.7.2.11
   ATP + L-glutamate -> ADP + gamma-L-glutamyl 5-phosphate  (system)
   Genes: proB [WP_009304122.1]
2. glutamate-5-semialdehyde dehydrogenase;gamma-glutamyl phosphate reductase, EC 1.2.1.41
   gamma-L-glutamyl 5-phosphate + NADPH + H+ -> L-glutamate-5-semialdehyde + NADP+ + phosphate  (system)
   Genes: LUA64_RS09695 [WP_009608781.1]
Subsystem: L-ornithine biosynthesis II

1. glutamate dehydrogenase 1 (NADP-dependent);glutamate dehydrogenase 2 (NADP-dependent);glutamate dehydrogenase (NADP-dependent);L-glutamate:NADP+ oxidoreductase (deaminating), EC 1.4.1.4
   L-glutamate + NADP+ + H2O <-> 2-oxoglutarate + ammonium + NADPH + H+  (system)
   Genes: WP_009307198.1
Subsystem: L-glutamate biosynthesis III

1. glutamate dehydrogenase 1 (NADP-dependent);glutamate dehydrogenase 2 (NADP-dependent);glutamate dehydrogenase (NADP-dependent);L-glutamate:NADP+ oxidoreductase (deaminating), EC 1.4.1.4
   L-glutamate + NADP+ + H2O <-> 2-oxoglutarate + ammonium + NADPH + H+  (system)
   Genes: WP_009307198.1
Subsystem: nitrate reduction V (assimilatory)

1. glutamate dehydrogenase 1 (NADP-dependent);glutamate dehydrogenase 2 (NADP-dependent);glutamate dehydrogenase (NADP-dependent);L-glutamate:NADP+ oxidoreductase (deaminating), EC 1.4.1.4
   L-glutamate + NADP+ + H2O <-> 2-oxoglutarate + ammonium + NADPH + H+  (system)
   Genes: WP_009307198.1
Subsystem: nitrate reduction VI (assimilatory)

1. glutamate decarboxylase B;glutamate decarboxylase A, EC 4.1.1.15
   L-glutamate + H+ -> 4-aminobutanoate + CO2  (system)
   Genes: WP_015759836.1
Subsystem: GABA shunt

1. glutamate decarboxylase B;glutamate decarboxylase A, EC 4.1.1.15
   L-glutamate + H+ -> 4-aminobutanoate + CO2  (system)
   Genes: WP_015759836.1
Subsystem: L-glutamate degradation IV

1. glutamate decarboxylase B;glutamate decarboxylase A, EC 4.1.1.15
   L-glutamate + H+ -> 4-aminobutanoate + CO2  (system)
   Genes: WP_015759836.1
Subsystem: L-glutamate degradation IX (via 4-aminobutanoate)

1. gamma-glutamylcysteine synthetase;glutamatemdashcysteine ligase;glutamate-cysteine ligase;glutamate--cysteine ligase, EC 6.3.2.2
   ATP + L-cysteine + L-glutamate -> ADP + gamma-L-glutamyl-L-cysteine + H+ + phosphate  (system)
   Genes: WP_009305049.1
Subsystem: ergothioneine biosynthesis I (bacteria)

1. gamma-glutamylcysteine synthetase;glutamatemdashcysteine ligase;glutamate-cysteine ligase;glutamate--cysteine ligase, EC 6.3.2.2
   ATP + L-cysteine + L-glutamate -> ADP + gamma-L-glutamyl-L-cysteine + H+ + phosphate  (system)
   Genes: WP_009305049.1
Subsystem: glutathione biosynthesis

1. gamma-glutamylcysteine synthetase;glutamatemdashcysteine ligase;glutamate-cysteine ligase;glutamate--cysteine ligase, EC 6.3.2.2
   ATP + L-cysteine + L-glutamate -> ADP + gamma-L-glutamyl-L-cysteine + H+ + phosphate  (system)
   Genes: WP_009305049.1
Subsystem: homoglutathione biosynthesis

1. 1,2-epoxyphenylacetyl-CoA isomerase, EC 5.3.3.18
   2-(1,2-epoxy-1,2-dihydrophenyl)acetyl-CoA <-> 2-oxepin-2(3H)-ylideneacetyl-CoA  (system)
   Genes: WP_009304335.1
2. phenylacetate-CoA ligase;phenylacetyl-CoA ligase, EC 6.2.1.30
   ATP + coenzyme A + phenylacetate -> AMP + phenylacetyl-CoA + diphosphate  (system)
   Genes: LUA64_RS02110 [WP_009306018.1] or LUA64_RS07405 [WP_009306986.1] or WP_009608926.1 or WP_015760646.1
Subsystem: phenylacetate degradation I (aerobic)

1. UDP-acetamido-4-amino-6-deoxygalactopyranose transaminase;UDP-2-acetamido-2,6-dideoxy-alpha-D-xylo-hex-4-ulose aminotransferase, EC 2.6.1.92
   2-oxoglutarate + UDP-2-acetamido-4-amino-2,4,6-trideoxy-alpha-D-galactose <-> UDP-2-acetamido-2,6-dideoxy-alpha-D-xylo-hex-4-ulose + L-glutamate  (system)
   Genes: WP_015760894.1
   Evidence: PMID 23458065
2. UDP-N-acetylglucosamine 4,6-dehydratase (configuration-retaining);UDP-N-acetylglucosamine C-6 dehydratase, EC 4.2.1.135
   UDP-N-acetyl-alpha-D-glucosamine -> UDP-2-acetamido-2,6-dideoxy-alpha-D-xylo-hex-4-ulose + H2O  (system)
   Genes: WP_009305048.1
   Evidence: PMID 6286454, 16286454, 21506607
Subsystem: 2-acetamido-4-amino-2,4,6-trideoxy-alpha-D-galactosyl-diphospho-ditrans,octacis-undecaprenol biosynthesis

1. UDP-acetamido-4-amino-6-deoxygalactopyranose transaminase;UDP-2-acetamido-2,6-dideoxy-alpha-D-xylo-hex-4-ulose aminotransferase, EC 2.6.1.92
   2-oxoglutarate + UDP-2-acetamido-4-amino-2,4,6-trideoxy-alpha-D-galactose <-> UDP-2-acetamido-2,6-dideoxy-alpha-D-xylo-hex-4-ulose + L-glutamate  (system)
   Genes: WP_015760894.1
   Evidence: PMID 23458065
2. UDP-N-acetylglucosamine 4,6-dehydratase (configuration-retaining);UDP-N-acetylglucosamine C-6 dehydratase, EC 4.2.1.135
   UDP-N-acetyl-alpha-D-glucosamine -> UDP-2-acetamido-2,6-dideoxy-alpha-D-xylo-hex-4-ulose + H2O  (system)
   Genes: WP_009305048.1
   Evidence: PMID 6286454, 16286454, 21506607
Subsystem: UDP-yelosamine biosynthesis

1. glucosamine 6-phosphate isomerase;glucosamine-6-phosphate deaminase, EC 3.5.99.6
   alpha-D-glucosamine 6-phosphate + H2O <-> ammonium + beta-D-fructofuranose 6-phosphate  (system)
   Genes: WP_015760985.1
Subsystem: N-acetylglucosamine degradation I

1. glucosamine 6-phosphate isomerase;glucosamine-6-phosphate deaminase, EC 3.5.99.6
   alpha-D-glucosamine 6-phosphate + H2O <-> ammonium + beta-D-fructofuranose 6-phosphate  (system)
   Genes: WP_015760985.1
Subsystem: chitin degradation I (archaea)

1. glucosamine 6-phosphate isomerase;glucosamine-6-phosphate deaminase, EC 3.5.99.6
   alpha-D-glucosamine 6-phosphate + H2O <-> ammonium + beta-D-fructofuranose 6-phosphate  (system)
   Genes: WP_015760985.1
Subsystem: chitin derivatives degradation

1. UTP-glucose-1-phosphate uridylyltransferase;UTP--glucose-1-phosphate uridylyltransferase;UDP-glucose pyrophosphorylase;UTPmdashglucose-1-phosphate uridylyltransferase;UTP:glucose-1-phosphate uridylyltransferase;UDP-galactose/glucose pyrophosphorylase;UDP-D-glucose pyrophosphorylase, EC 2.7.7.64, 2.7.7.9
   alpha-D-glucopyranose 1-phosphate + H+ + UTP <-> UDP-alpha-D-glucose + diphosphate  (system)
   Genes: WP_035585712.1
   Evidence: PMID 16829585
Subsystem: UDP-alpha-D-glucose biosynthesis I

1. UTP-glucose-1-phosphate uridylyltransferase;UTP--glucose-1-phosphate uridylyltransferase;UDP-glucose pyrophosphorylase;UTPmdashglucose-1-phosphate uridylyltransferase;UTP:glucose-1-phosphate uridylyltransferase;UDP-galactose/glucose pyrophosphorylase;UDP-D-glucose pyrophosphorylase, EC 2.7.7.64, 2.7.7.9
   alpha-D-glucopyranose 1-phosphate + H+ + UTP <-> UDP-alpha-D-glucose + diphosphate  (system)
   Genes: WP_035585712.1
   Evidence: PMID 16829585
2. UDP-glucose 4-epimerase;UDP-galactose 4-epimerase;UDP-D-glucose/UDP-D-galactose 4-epimerase;UDP-glucose-4-epimerase, EC 5.1.3.2
   UDP-alpha-D-glucose <-> UDP-alpha-D-galactose  (system)
   Genes: WP_009608482.1
Subsystem: stachyose degradation

1. UTP-glucose-1-phosphate uridylyltransferase;UTP--glucose-1-phosphate uridylyltransferase;UDP-glucose pyrophosphorylase;UTPmdashglucose-1-phosphate uridylyltransferase;UTP:glucose-1-phosphate uridylyltransferase;UDP-galactose/glucose pyrophosphorylase;UDP-D-glucose pyrophosphorylase, EC 2.7.7.64, 2.7.7.9
   alpha-D-glucopyranose 1-phosphate + H+ + UTP <-> UDP-alpha-D-glucose + diphosphate  (system)
   Genes: WP_035585712.1
   Evidence: PMID 16829585
2. phosphohexose isomerase;phosphoglucose isomerase;glucose-6-phosphate isomerase;Glucose-6-phosphate isomerase;glucose 6-phosphate isomerase, EC 5.3.1.9
   D-glucose-6-phosphate <-> beta-D-fructofuranose 6-phosphate  (system)
   Genes: LUA64_RS00705 [WP_009609026.1]
Subsystem: sucrose biosynthesis II

1. UTP-glucose-1-phosphate uridylyltransferase;UTP--glucose-1-phosphate uridylyltransferase;UDP-glucose pyrophosphorylase;UTPmdashglucose-1-phosphate uridylyltransferase;UTP:glucose-1-phosphate uridylyltransferase;UDP-galactose/glucose pyrophosphorylase;UDP-D-glucose pyrophosphorylase, EC 2.7.7.64, 2.7.7.9
   alpha-D-glucopyranose 1-phosphate + H+ + UTP <-> UDP-alpha-D-glucose + diphosphate  (system)
   Genes: WP_035585712.1
   Evidence: PMID 16829585
2. phosphohexose isomerase;phosphoglucose isomerase;glucose-6-phosphate isomerase;Glucose-6-phosphate isomerase;glucose 6-phosphate isomerase, EC 5.3.1.9
   D-glucose-6-phosphate <-> beta-D-fructofuranose 6-phosphate  (system)
   Genes: LUA64_RS00705 [WP_009609026.1]
Subsystem: sucrose degradation II (sucrose synthase)

1. methenyl tetrahydrofolate cyclohydrolase;methenyltetrahydrofolate cyclohydrolase;5,10-methenyltetrahydrofolate 5-hydrolase (decyclizing);5,10-methenyl-tetrahydropteroyl-[gamma-Glu] 5-hydrolase (decyclizing), EC 3.5.4.9
   5-10-METHENYL-THF-GLU-N + H2O <-> FORMYL-THF-GLU-N + H+  (system)
   Genes: LUA64_RS13190 [WP_009609033.1] or LUA64_RS13195 [WP_009609036.1]
2. phosphoribosylglycinamide formyltransferase, EC 2.1.2.2
   N1-(5-phospho-beta-D-ribosyl)glycinamide + FORMYL-THF-GLU-N <-> N2-formyl-N1-(5-phospho-beta-D-ribosyl)glycinamide + H+ + H4PteGlun  (system)
   Genes: WP_009306440.1
Subsystem: tetrahydrofolate salvage from 5,10-methenyltetrahydrofolate

1. UDP-galactopyranose mutase, EC 5.4.99.9
   UDP-alpha-D-galactose <-> UDP-alpha-D-galactofuranose  (system)
   Genes: WP_015760746.1
Subsystem: O-antigen building blocks biosynthesis (E. coli)

1. UDP-galactopyranose mutase, EC 5.4.99.9
   UDP-alpha-D-galactose <-> UDP-alpha-D-galactofuranose  (system)
   Genes: WP_015760746.1
Subsystem: UDP-alpha-D-galactofuranose biosynthesis